A KEGG organism pathway
Organism: Cedecea lapagei (Prokaryotes > Bacteria > Enterobacteria > Cedecea) (part 3 of 9)
The steps and any description are KEGG's general ones. This genome's genes are matched to them by orthology.

## Reaction sequence 17
Step 2: Isochorismate <=> 2-Succinyl-5-enolpyruvyl-6-hydroxy-3-cyclohexene-1-carboxylate. Isochorismate + 2-Oxoglutarate <=> 2-Succinyl-5-enolpyruvyl-6-hydroxy-3-cyclohexene-1-carboxylate + CO2 (R08165, EC 2.2.1.9). Catalysed by 2-succinyl-5-enolpyruvyl-6-hydroxy-3-cyclohexene-1-carboxylate synthase: menD (NCTC11466_01325).
Step 3: 2-Succinyl-5-enolpyruvyl-6-hydroxy-3-cyclohexene-1-carboxylate <=> (1R,6R)-6-Hydroxy-2-succinylcyclohexa-2,4-diene-1-carboxylate. 2-Succinyl-5-enolpyruvyl-6-hydroxy-3-cyclohexene-1-carboxylate <=> (1R,6R)-6-Hydroxy-2-succinylcyclohexa-2,4-diene-1-carboxylate + Pyruvate (R08166, EC 4.2.99.20). Catalysed by 2-succinyl-6-hydroxy-2,4-cyclohexadiene-1-carboxylate synthase: menH (NCTC11466_01326).
Step 4: (1R,6R)-6-Hydroxy-2-succinylcyclohexa-2,4-diene-1-carboxylate <=> 2-Succinylbenzoate. 2-Succinylbenzoate + H2O <=> (1R,6R)-6-Hydroxy-2-succinylcyclohexa-2,4-diene-1-carboxylate (R04031, EC 4.2.1.113). Catalysed by o-succinylbenzoate synthase: menC (NCTC11466_01328).
Step 5: 2-Succinylbenzoate <=> 2-Succinylbenzoyl-CoA. ATP + 2-Succinylbenzoate + CoA <=> AMP + Diphosphate + 2-Succinylbenzoyl-CoA (R04030, EC 6.2.1.26). Catalysed by o-succinylbenzoate---CoA ligase: menE (NCTC11466_01329).
Step 6: 2-Succinylbenzoyl-CoA <=> 1,4-Dihydroxy-2-naphthoyl-CoA. 2-Succinylbenzoyl-CoA <=> 1,4-Dihydroxy-2-naphthoyl-CoA + H2O (R07263, EC 4.1.3.36). Catalysed by naphthoate synthase: menB (NCTC11466_01327).
Step 7: 1,4-Dihydroxy-2-naphthoyl-CoA <=> 1,4-Dihydroxy-2-naphthoate. 1,4-Dihydroxy-2-naphthoyl-CoA + H2O <=> 1,4-Dihydroxy-2-naphthoate + CoA (R07262, EC 3.1.2.28). Catalysed by 1,4-dihydroxy-2-naphthoyl-CoA hydrolase: ydiI (NCTC11466_02620).
Step 8: 1,4-Dihydroxy-2-naphthoate + all-trans-Polyprenyl diphosphate <=> Demethylmenaquinol. all-trans-Polyprenyl diphosphate + 1,4-Dihydroxy-2-naphthoate <=> Demethylmenaquinol + Diphosphate + CO2 (R10757, EC 2.5.1.74). Catalysed by 1,4-dihydroxy-2-naphthoate polyprenyltransferase: menA (NCTC11466_04493).
Step 9: Demethylmenaquinol <=> Menaquinol. Demethylmenaquinol + S-Adenosyl-L-methionine <=> Menaquinol + S-Adenosyl-L-homocysteine (R09736, EC 2.1.1.163). Catalysed by demethylmenaquinone methyltransferase / 2-methoxy-6-polyprenyl-1,4-benzoquinol methylase: ubiE (NCTC11466_04395).

## Reaction sequence 18
Step 1: Chorismate <=> 4-Hydroxybenzoate. 4-Hydroxybenzoate + Pyruvate <=> Chorismate (R01302, EC 4.1.3.40). Catalysed by chorismate lyase: ubiC (NCTC11466_04302).
Step 2: 4-Hydroxybenzoate + all-trans-Polyprenyl diphosphate <=> 4-Hydroxy-3-polyprenylbenzoate. all-trans-Polyprenyl diphosphate + 4-Hydroxybenzoate <=> 4-Hydroxy-3-polyprenylbenzoate + Diphosphate (R05000, EC 2.5.1.39). Catalysed by 4-hydroxybenzoate polyprenyltransferase: ubiA (NCTC11466_04301).
Step 3: 4-Hydroxy-3-polyprenylbenzoate <=> 2-Polyprenylphenol. 2-Polyprenylphenol + CO2 <=> 4-Hydroxy-3-polyprenylbenzoate (R04985, EC 4.1.1.98). Catalysed by 4-hydroxy-3-polyprenylbenzoate decarboxylase: ubiD (NCTC11466_04386); flavin prenyltransferase: pad1 (NCTC11466_01274).
Step 4: 2-Polyprenylphenol <=> 2-Polyprenyl-6-hydroxyphenol. 2-Polyprenylphenol + NADPH + H+ + Oxygen <=> 2-Polyprenyl-6-hydroxyphenol + NADP+ + H2O (R08768, EC 1.14.13.240). Catalysed by 2-polyprenylphenol 6-hydroxylase: ubiF_1 (NCTC11466_00617).
Step 5: 2-Polyprenyl-6-hydroxyphenol <=> 2-Polyprenyl-6-methoxyphenol. 2-Polyprenyl-6-hydroxyphenol + S-Adenosyl-L-methionine <=> 2-Polyprenyl-6-methoxyphenol + S-Adenosyl-L-homocysteine (R08769, EC 2.1.1.222). Catalysed by 2-polyprenyl-6-hydroxyphenyl methylase / 3-demethylubiquinone-9 3-methyltransferase: ubiG (NCTC11466_01350).
Step 6: 2-Polyprenyl-6-methoxyphenol <=> 2-Methoxy-6-all-trans-polyprenyl-1,4-benzoquinol. 2-Polyprenyl-6-methoxyphenol + Oxygen <=> 2-Methoxy-6-all-trans-polyprenyl-1,4-benzoquinol + H2O (R12658, EC 1.14.13.-). Catalysed by 2-octaprenyl-6-methoxyphenol hydroxylase: ubiH (NCTC11466_00616).
Step 7: 2-Methoxy-6-all-trans-polyprenyl-1,4-benzoquinol <=> 5-Methoxy-2-methyl-3-(all-trans-polyprenyl)benzene-1,4-diol. S-Adenosyl-L-methionine + 2-Methoxy-6-all-trans-polyprenyl-1,4-benzoquinol <=> S-Adenosyl-L-homocysteine + 5-Methoxy-2-methyl-3-(all-trans-polyprenyl)benzene-1,4-diol (R09737, EC 2.1.1.201). Catalysed by demethylmenaquinone methyltransferase / 2-methoxy-6-polyprenyl-1,4-benzoquinol methylase: ubiE.
Step 8: 5-Methoxy-2-methyl-3-(all-trans-polyprenyl)benzene-1,4-diol <=> 3-Demethylubiquinol. 5-Methoxy-2-methyl-3-(all-trans-polyprenyl)benzene-1,4-diol + Reduced acceptor + Oxygen <=> 3-Demethylubiquinol + Acceptor + H2O (R12067, EC 1.14.99.60). Catalysed by 3-demethoxyubiquinol 3-hydroxylase: ubiF_2 (NCTC11466_03290).
Step 9: 3-Demethylubiquinol <=> Ubiquinol. S-Adenosyl-L-methionine + 3-Demethylubiquinol <=> S-Adenosyl-L-homocysteine + Ubiquinol (R12657, EC 2.1.1.64). Catalysed by 2-polyprenyl-6-hydroxyphenyl methylase / 3-demethylubiquinone-9 3-methyltransferase: ubiG.

## Reaction sequence 19 (genes listed for only part of it)
Step 1: Sulfur-carrier protein <=> Adenylyl-[sulfur-carrier protein]. Sulfur-carrier protein + ATP <=> Adenylyl-[sulfur-carrier protein] + Diphosphate (R07459, EC 2.7.7.73). Catalysed by sulfur carrier protein ThiS adenylyltransferase: thiF_2 (NCTC11466_04347).
Step 2: Adenylyl-[sulfur-carrier protein] <=> Thiocarboxy-[sulfur-carrier protein]. [Enzyme]-S-sulfanylcysteine + Adenylyl-[sulfur-carrier protein] + Reduced acceptor <=> AMP + Thiocarboxy-[sulfur-carrier protein] + [Enzyme]-cysteine + Acceptor (R07461, EC 2.8.1.4). Catalysed by tRNA uracil 4-sulfurtransferase: thiI (NCTC11466_03452).
Step 3: New starting compound: L-Tyrosine <=> Iminoglycine. L-Tyrosine + S-Adenosyl-L-methionine + Reduced acceptor <=> Iminoglycine + 4-Cresol + 5'-Deoxyadenosine + L-Methionine + Acceptor (R10246, EC 4.1.99.19). Catalysed by 2-iminoacetate synthase: thiH (NCTC11466_04350).
Step 4: 1-Deoxy-D-xylulose 5-phosphate + Iminoglycine + Thiocarboxy-[sulfur-carrier protein] <=> 2-[(2R,5Z)-2-Carboxy-4-methylthiazol-5(2H)-ylidene]ethyl phosphate. 1-Deoxy-D-xylulose 5-phosphate + Iminoglycine + Thiocarboxy-[sulfur-carrier protein] <=> 2-[(2R,5Z)-2-Carboxy-4-methylthiazol-5(2H)-ylidene]ethyl phosphate + Sulfur-carrier protein + 2 H2O (R10247, EC 2.8.1.10). Catalysed by thiazole synthase: thiG (NCTC11466_04349).
Step 5: 2-[(2R,5Z)-2-Carboxy-4-methylthiazol-5(2H)-ylidene]ethyl phosphate <=> 2-(2-Carboxy-4-methylthiazol-5-yl)ethyl phosphate. Reaction R09977. No gene is listed for this step.
Step 6: New starting compound: Aminoimidazole ribotide <=> 4-Amino-2-methyl-5-(phosphooxymethyl)pyrimidine. Aminoimidazole ribotide + S-Adenosyl-L-methionine <=> 4-Amino-2-methyl-5-(phosphooxymethyl)pyrimidine + 5'-Deoxyadenosine + L-Methionine + Formate + CO (R03472, EC 4.1.99.17). Catalysed by phosphomethylpyrimidine synthase: thiC (NCTC11466_04345).
Step 7: 4-Amino-2-methyl-5-(phosphooxymethyl)pyrimidine <=> 4-Amino-5-hydroxymethyl-2-methylpyrimidine diphosphate. ATP + 4-Amino-2-methyl-5-(phosphooxymethyl)pyrimidine <=> ADP + 4-Amino-5-hydroxymethyl-2-methylpyrimidine diphosphate (R04509, EC 2.7.4.7). Catalysed by hydroxymethylpyrimidine/phosphomethylpyrimidine kinase: thiD (NCTC11466_01462).
Step 8: 4-Amino-5-hydroxymethyl-2-methylpyrimidine diphosphate + 2-(2-Carboxy-4-methylthiazol-5-yl)ethyl phosphate <=> Thiamin monophosphate. 4-Amino-5-hydroxymethyl-2-methylpyrimidine diphosphate + 2-(2-Carboxy-4-methylthiazol-5-yl)ethyl phosphate <=> Thiamin monophosphate + Diphosphate + CO2 (R10712, EC 2.5.1.3). Catalysed by thiamine-phosphate pyrophosphorylase: thiE (NCTC11466_04346).
Step 9: Thiamin monophosphate <=> Thiamin diphosphate. ATP + Thiamin monophosphate <=> ADP + Thiamin diphosphate (R00617, EC 2.7.4.16). Catalysed by thiamine-monophosphate kinase: thiL (NCTC11466_03457).

## Reaction sequence 20
Step 1: ADP <=> dADP. dADP + Thioredoxin disulfide + H2O <=> Thioredoxin + ADP (R02017, EC 1.17.4.1). Catalysed by ribonucleoside-diphosphate reductase alpha chain: nrdE (NCTC11466_00819), nrdA (NCTC11466_01349); ribonucleoside-diphosphate reductase beta chain: nrdF (NCTC11466_00818), nrdB (NCTC11466_01348).
Step 2: dADP <=> dATP. ATP + dADP <=> ADP + dATP (R01137, EC 2.7.4.6). Catalysed by nucleoside-diphosphate kinase: ndk (NCTC11466_00985).
Step 3: New starting compound: GDP <=> dGDP. dGDP + Thioredoxin disulfide + H2O <=> GDP + Thioredoxin (R02019, EC 1.17.4.1). Catalysed by ribonucleoside-diphosphate reductase alpha chain: nrdE, nrdA; ribonucleoside-diphosphate reductase beta chain: nrdF, nrdB.
Step 4: dGDP <=> dGTP. ATP + dGDP <=> ADP + dGTP (R01857, EC 2.7.4.6). Catalysed by nucleoside-diphosphate kinase: ndk.
Step 5: New starting compound: CDP <=> dCDP. dCDP + Thioredoxin disulfide + H2O <=> Thioredoxin + CDP (R02024, EC 1.17.4.1). Catalysed by ribonucleoside-diphosphate reductase alpha chain: nrdE, nrdA; ribonucleoside-diphosphate reductase beta chain: nrdF, nrdB.
Step 6: dCDP <=> dCTP. ATP + dCDP <=> ADP + dCTP (R02326, EC 2.7.4.6). Catalysed by nucleoside-diphosphate kinase: ndk.
Step 7: New starting compound: UDP <=> dUDP. dUDP + Thioredoxin disulfide + H2O <=> Thioredoxin + UDP (R02018, EC 1.17.4.1). Catalysed by ribonucleoside-diphosphate reductase alpha chain: nrdE, nrdA; ribonucleoside-diphosphate reductase beta chain: nrdF, nrdB.
Step 8: dUDP <=> dUTP. ATP + dUDP <=> ADP + dUTP (R02331, EC 2.7.4.6). Catalysed by nucleoside-diphosphate kinase: ndk.

## Reaction sequence 21
Step 1: Oxaloacetate <=> Phosphoenolpyruvate. ATP + Oxaloacetate <=> ADP + Phosphoenolpyruvate + CO2 (R00341, EC 4.1.1.49). Catalysed by phosphoenolpyruvate carboxykinase (ATP): pckA (NCTC11466_00161).
Step 2: Phosphoenolpyruvate <=> 2-Phospho-D-glycerate. Reaction R00658 (eno), as in step 9 of reaction sequence 12.
Step 3: 2-Phospho-D-glycerate <=> 3-Phospho-D-glycerate. Reaction R01518 (gpmA_2, gpmI, gpmA_1, cobC), as in step 8 of reaction sequence 12.
Step 4: 3-Phospho-D-glycerate <=> 3-Phospho-D-glyceroyl phosphate. Reaction R01512 (pgk), as in step 7 of reaction sequence 12.
Step 5: 3-Phospho-D-glyceroyl phosphate <=> D-Glyceraldehyde 3-phosphate. Reaction R01061 (gap1, gapA), as in step 6 of reaction sequence 12.
Step 6: D-Glyceraldehyde 3-phosphate <=> Glycerone phosphate. Reaction R01015 (tpiA), as in step 5 of reaction sequence 12.
Step 7: Glycerone phosphate + D-Glyceraldehyde 3-phosphate <=> D-Fructose 1,6-bisphosphate. Reaction R01068 (fbaA, fbaB), as in step 4 of reaction sequence 12.
Step 8: D-Fructose 1,6-bisphosphate <=> D-Fructose 6-phosphate. D-Fructose 1,6-bisphosphate + H2O <=> D-Fructose 6-phosphate + Orthophosphate (R00762, EC 3.1.3.11). Catalysed by fructose-1,6-bisphosphatase II: glpX (NCTC11466_04498); fructose-1,6-bisphosphatase I: fbp (NCTC11466_04051).

## Reaction sequence 22
Step 1: L-Glutamyl-tRNA(Glu) <=> (S)-4-Amino-5-oxopentanoate. Reaction R04109 (hemA), as in step 2 of reaction sequence 9.
Step 2: (S)-4-Amino-5-oxopentanoate <=> 5-Aminolevulinate. Reaction R02272 (hemL), as in step 3 of reaction sequence 9.
Step 3: 5-Aminolevulinate <=> Porphobilinogen. Reaction R00036 (hemB), as in step 4 of reaction sequence 9.
Step 4: Porphobilinogen <=> Hydroxymethylbilane. Reaction R00084 (hemC), as in step 5 of reaction sequence 9.
Step 5: Hydroxymethylbilane <=> Uroporphyrinogen III. Reaction R03165 (NCTC11466_04422), as in step 6 of reaction sequence 9.
Step 6: Uroporphyrinogen III <=> Precorrin 2. 2 S-Adenosyl-L-methionine + Uroporphyrinogen III <=> 2 S-Adenosyl-L-homocysteine + Precorrin 2 (R03194, EC 2.1.1.107). Catalysed by uroporphyrin-III C-methyltransferase / precorrin-2 dehydrogenase / sirohydrochlorin ferrochelatase: cysG_1 (NCTC11466_00189); uroporphyrin-III C-methyltransferase: cysG_2 (NCTC11466_02295); uroporphyrin-III C-methyltransferase: hemX (NCTC11466_04423).
Step 7: Precorrin 2 <=> Sirohydrochlorin. Precorrin 2 + NAD+ <=> Sirohydrochlorin + NADH + H+ (R03947, EC 1.3.1.76). Catalysed by uroporphyrin-III C-methyltransferase / precorrin-2 dehydrogenase / sirohydrochlorin ferrochelatase: cysG_1.
Step 8: Sirohydrochlorin <=> Siroheme. Siroheme + 2 H+ <=> Fe2+ + Sirohydrochlorin (R02864, EC 4.99.1.4). Catalysed by uroporphyrin-III C-methyltransferase / precorrin-2 dehydrogenase / sirohydrochlorin ferrochelatase: cysG_1.

## Reaction sequence 23
Step 1: Chorismate <=> 4-Hydroxybenzoate. Reaction R01302 (ubiC), as in step 1 of reaction sequence 18.
Step 2: 4-Hydroxybenzoate + all-trans-Polyprenyl diphosphate <=> 4-Hydroxy-3-polyprenylbenzoate. Reaction R05000 (ubiA), as in step 2 of reaction sequence 18.
Step 3: 4-Hydroxy-3-polyprenylbenzoate <=> 2-Polyprenylphenol. Reaction R04985 (ubiD, pad1), as in step 3 of reaction sequence 18.
Step 4: 2-Polyprenylphenol <=> 2-Polyprenyl-6-hydroxyphenol. 2-Polyprenylphenol + Prephenate + Acceptor <=> 2-Polyprenyl-6-hydroxyphenol + Phenylpyruvate + CO2 + Reduced acceptor (R13439, EC 1.97.1.15). Catalysed by 2-(all-trans-polyprenyl)phenol 6-hydroxylase (prephenate) UbiU: yhbU_1 (NCTC11466_00376); 2-(all-trans-polyprenyl)phenol 6-hydroxylase (prephenate) UbiV: NCTC11466_00375.
Step 5: 2-Polyprenyl-6-hydroxyphenol <=> 2-Polyprenyl-6-methoxyphenol. Reaction R08769 (ubiG), as in step 5 of reaction sequence 18.
Step 6: 2-Polyprenyl-6-methoxyphenol <=> 2-Methoxy-6-all-trans-polyprenyl-1,4-benzoquinol. 2-Polyprenyl-6-methoxyphenol + Prephenate + Acceptor <=> 2-Methoxy-6-all-trans-polyprenyl-1,4-benzoquinol + Phenylpyruvate + CO2 + Reduced acceptor (R13440, EC 1.97.1.15). Catalysed by 2-(all-trans-polyprenyl)phenol 6-hydroxylase (prephenate) UbiU: yhbU_1; 2-(all-trans-polyprenyl)phenol 6-hydroxylase (prephenate) UbiV: NCTC11466_00375.
Step 7: 2-Methoxy-6-all-trans-polyprenyl-1,4-benzoquinol <=> 5-Methoxy-2-methyl-3-(all-trans-polyprenyl)benzene-1,4-diol. Reaction R09737 (ubiE), as in step 7 of reaction sequence 18.
Step 8: 5-Methoxy-2-methyl-3-(all-trans-polyprenyl)benzene-1,4-diol <=> 3-Demethylubiquinol. 5-Methoxy-2-methyl-3-(all-trans-polyprenyl)benzene-1,4-diol + Prephenate + Acceptor <=> 3-Demethylubiquinol + Phenylpyruvate + CO2 + Reduced acceptor (R13441, EC 1.97.1.15). Catalysed by 2-(all-trans-polyprenyl)phenol 6-hydroxylase (prephenate) UbiU: yhbU_1; 2-(all-trans-polyprenyl)phenol 6-hydroxylase (prephenate) UbiV: NCTC11466_00375.
Step 9: 3-Demethylubiquinol <=> Ubiquinol. Reaction R12657 (ubiG), as in step 9 of reaction sequence 18.

## Reaction sequence 24
Step 1: GTP <=> Formamidopyrimidine nucleoside triphosphate. Reaction R00428 (folE, folE2), as in step 1 of reaction sequence 3.
Step 2: Formamidopyrimidine nucleoside triphosphate <=> 2,5-Diaminopyrimidine nucleoside triphosphate. Reaction R05046 (folE, folE2), as in step 2 of reaction sequence 3.
Step 3: 2,5-Diaminopyrimidine nucleoside triphosphate <=> 2,5-Diamino-6-(5'-triphosphoryl-3',4'-trihydroxy-2'-oxopentyl)-amino-4-oxopyrimidine. Reaction R05048 (folE, folE2), as in step 3 of reaction sequence 3.
Step 4: 2,5-Diamino-6-(5'-triphosphoryl-3',4'-trihydroxy-2'-oxopentyl)-amino-4-oxopyrimidine <=> 7,8-Dihydroneopterin 3'-triphosphate. Reaction R04639 (folE, folE2), as in step 4 of reaction sequence 3.
Step 5: 7,8-Dihydroneopterin 3'-triphosphate <=> 6-Carboxy-5,6,7,8-tetrahydropterin. 7,8-Dihydroneopterin 3'-triphosphate + H2O <=> 6-Carboxy-5,6,7,8-tetrahydropterin + Acetaldehyde + Triphosphate (R09959, EC 4.1.2.50). Catalysed by 6-pyruvoyltetrahydropterin/6-carboxytetrahydropterin synthase: queD (NCTC11466_00738).
Step 6: 6-Carboxy-5,6,7,8-tetrahydropterin <=> 7-Carboxy-7-carbaguanine. 6-Carboxy-5,6,7,8-tetrahydropterin <=> 7-Carboxy-7-carbaguanine + Ammonia (R10002, EC 4.3.99.3). Catalysed by 7-carboxy-7-deazaguanine synthase: queE (NCTC11466_00727).
Step 7: 7-Carboxy-7-carbaguanine <=> 7-Cyano-7-carbaguanine. 2 ATP + Ammonia + 7-Carboxy-7-carbaguanine <=> 2 AMP + 2 Diphosphate + 7-Cyano-7-carbaguanine (R09978, EC 6.3.4.20). Catalysed by 7-cyano-7-deazaguanine synthase: queC (NCTC11466_03425).
Step 8: 7-Cyano-7-carbaguanine <=> 7-Aminomethyl-7-carbaguanine. 7-Aminomethyl-7-carbaguanine + 2 NADP+ <=> 7-Cyano-7-carbaguanine + 2 NADPH + 2 H+ (R07605, EC 1.7.1.13). Catalysed by 7-cyano-7-deazaguanine reductase: queF (NCTC11466_00711).

## Reaction sequence 25
Step 1: Phosphoenolpyruvate + D-Erythrose 4-phosphate <=> 2-Dehydro-3-deoxy-D-arabino-heptonate 7-phosphate. Phosphoenolpyruvate + D-Erythrose 4-phosphate + H2O <=> 2-Dehydro-3-deoxy-D-arabino-heptonate 7-phosphate + Orthophosphate (R01826, EC 2.5.1.54). Catalysed by 3-deoxy-7-phosphoheptulonate synthase: aroF (NCTC11466_00875), aroG_1 (NCTC11466_02626), aroG_2 (NCTC11466_03219).
Step 2: 2-Dehydro-3-deoxy-D-arabino-heptonate 7-phosphate <=> 3-Dehydroquinate. 2-Dehydro-3-deoxy-D-arabino-heptonate 7-phosphate <=> 3-Dehydroquinate + Orthophosphate (R03083, EC 4.2.3.4). Catalysed by 3-dehydroquinate synthase: aroB (NCTC11466_00175).
Step 3: 3-Dehydroquinate <=> 3-Dehydroshikimate. 3-Dehydroquinate <=> 3-Dehydroshikimate + H2O (R03084, EC 4.2.1.10). Catalysed by 3-dehydroquinate dehydratase II: aroQ (NCTC11466_00289).
Step 4: 3-Dehydroshikimate <=> Shikimate. Shikimate + NADP+ <=> 3-Dehydroshikimate + NADPH + H+ (R02413, EC 1.1.1.25). Catalysed by shikimate dehydrogenase: aroE (NCTC11466_00265).
Step 5: Shikimate <=> Shikimate 3-phosphate. ATP + Shikimate <=> ADP + Shikimate 3-phosphate (R02412, EC 2.7.1.71). Catalysed by shikimate kinase: aroK (NCTC11466_00174), aroL (NCTC11466_03568).
Step 6: Shikimate 3-phosphate <=> 5-O-(1-Carboxyvinyl)-3-phosphoshikimate. Phosphoenolpyruvate + Shikimate 3-phosphate <=> Orthophosphate + 5-O-(1-Carboxyvinyl)-3-phosphoshikimate (R03460, EC 2.5.1.19). Catalysed by 3-phosphoshikimate 1-carboxyvinyltransferase: aroA (NCTC11466_03035).
Step 7: 5-O-(1-Carboxyvinyl)-3-phosphoshikimate <=> Chorismate. 5-O-(1-Carboxyvinyl)-3-phosphoshikimate <=> Chorismate + Orthophosphate (R01714, EC 4.2.3.5). Catalysed by chorismate synthase: aroC (NCTC11466_01257).

## Reaction sequence 26
Step 1: D-Erythrose 4-phosphate <=> 4-Phospho-D-erythronate. D-Erythrose 4-phosphate + NAD+ + H2O <=> 4-Phospho-D-erythronate + NADH + H+ (R01825, EC 1.2.1.72). Catalysed by D-erythrose 4-phosphate dehydrogenase: epd (NCTC11466_00602).
Step 2: 4-Phospho-D-erythronate <=> 2-Oxo-3-hydroxy-4-phosphobutanoate. 4-Phospho-D-erythronate + NAD+ <=> 2-Oxo-3-hydroxy-4-phosphobutanoate + NADH + H+ (R04210, EC 1.1.1.290). Catalysed by erythronate-4-phosphate dehydrogenase: pdxB (NCTC11466_01265).
Step 3: 2-Oxo-3-hydroxy-4-phosphobutanoate <=> O-Phospho-4-hydroxy-L-threonine. O-Phospho-4-hydroxy-L-threonine + 2-Oxoglutarate <=> 2-Oxo-3-hydroxy-4-phosphobutanoate + L-Glutamate (R05085, EC 2.6.1.52). Catalysed by phosphoserine aminotransferase: serC (NCTC11466_03036).
Step 4: O-Phospho-4-hydroxy-L-threonine <=> 2-Amino-3-oxo-4-phosphonooxybutyrate. O-Phospho-4-hydroxy-L-threonine + NAD+ <=> 2-Amino-3-oxo-4-phosphonooxybutyrate + NADH + H+ (R05681, EC 1.1.1.262). Catalysed by 4-hydroxythreonine-4-phosphate dehydrogenase: pdxA (NCTC11466_03867).
Step 5: 2-Amino-3-oxo-4-phosphonooxybutyrate <=> 3-Amino-2-oxopropyl phosphate. 2-Amino-3-oxo-4-phosphonooxybutyrate <=> 3-Amino-2-oxopropyl phosphate + CO2 (R07406, EC 1.1.1.262). Catalysed by 4-hydroxythreonine-4-phosphate dehydrogenase: pdxA.
Step 6: 3-Amino-2-oxopropyl phosphate <=> Pyridoxine phosphate. 3-Amino-2-oxopropyl phosphate + 1-Deoxy-D-xylulose 5-phosphate <=> Pyridoxine phosphate + Orthophosphate + 2 H2O (R05838, EC 2.6.99.2). Catalysed by pyridoxine 5-phosphate synthase: pdxJ (NCTC11466_00911).
Step 7: Pyridoxine phosphate <=> Pyridoxal phosphate. Pyridoxine phosphate + Oxygen <=> Hydrogen peroxide + Pyridoxal phosphate (R00278, EC 1.4.3.5). Catalysed by pyridoxamine 5'-phosphate oxidase: pdxH (NCTC11466_02567).

## Reaction sequence 27
Step 1: D-Fructose 6-phosphate <=> D-Glucosamine 6-phosphate. L-Glutamine + D-Fructose 6-phosphate <=> L-Glutamate + D-Glucosamine 6-phosphate (R00768, EC 2.6.1.16). Catalysed by glutamine---fructose-6-phosphate transaminase (isomerizing): glmS_2 (NCTC11466_04639).
Step 2: D-Glucosamine 6-phosphate <=> alpha-D-Glucosamine 1-phosphate. alpha-D-Glucosamine 1-phosphate <=> D-Glucosamine 6-phosphate (R02060, EC 5.4.2.10). Catalysed by phosphoglucosamine mutase: glmM (NCTC11466_00359).
Step 3: alpha-D-Glucosamine 1-phosphate <=> N-Acetyl-alpha-D-glucosamine 1-phosphate. Acetyl-CoA + alpha-D-Glucosamine 1-phosphate <=> CoA + N-Acetyl-alpha-D-glucosamine 1-phosphate (R05332, EC 2.3.1.157). Catalysed by bifunctional UDP-N-acetylglucosamine pyrophosphorylase / glucosamine-1-phosphate N-acetyltransferase: glmU (NCTC11466_04638).
Step 4: N-Acetyl-alpha-D-glucosamine 1-phosphate <=> UDP-N-acetyl-alpha-D-glucosamine. UTP + N-Acetyl-alpha-D-glucosamine 1-phosphate <=> Diphosphate + UDP-N-acetyl-alpha-D-glucosamine (R00416, EC 2.7.7.23). Catalysed by bifunctional UDP-N-acetylglucosamine pyrophosphorylase / glucosamine-1-phosphate N-acetyltransferase: glmU.
Step 5: UDP-N-acetyl-alpha-D-glucosamine <=> UDP-N-acetyl-3-(1-carboxyvinyl)-D-glucosamine. Phosphoenolpyruvate + UDP-N-acetyl-alpha-D-glucosamine <=> UDP-N-acetyl-3-(1-carboxyvinyl)-D-glucosamine + Orthophosphate (R00660, EC 2.5.1.7). Catalysed by UDP-N-acetylglucosamine 1-carboxyvinyltransferase: murA (NCTC11466_00344).
Step 6: UDP-N-acetyl-3-(1-carboxyvinyl)-D-glucosamine <=> UDP-N-acetylmuramate. UDP-N-acetylmuramate + NAD+ <=> UDP-N-acetyl-3-(1-carboxyvinyl)-D-glucosamine + NADH + H+ (R03191, EC 1.3.1.98). Catalysed by UDP-N-acetylmuramate dehydrogenase: murB (NCTC11466_04372). Alternatively: UDP-N-acetylmuramate + NADP+ <=> UDP-N-acetyl-3-(1-carboxyvinyl)-D-glucosamine + NADPH + H+ (R03192, EC 1.3.1.98). Catalysed by UDP-N-acetylmuramate dehydrogenase: murB.

## Reaction sequence 28
Step 1: Chorismate <=> Anthranilate. Chorismate + Ammonia <=> Anthranilate + Pyruvate + H2O (R00985, EC 4.1.3.27). Catalysed by anthranilate synthase component I: trpE (NCTC11466_01915); anthranilate synthase/phosphoribosyltransferase: trpD (NCTC11466_01916). Alternatively: Chorismate + L-Glutamine <=> Anthranilate + Pyruvate + L-Glutamate (R00986, EC 4.1.3.27). Catalysed by anthranilate synthase component I: trpE; anthranilate synthase/phosphoribosyltransferase: trpD.
Step 2: Anthranilate <=> N-(5-Phospho-D-ribosyl)anthranilate. N-(5-Phospho-D-ribosyl)anthranilate + Diphosphate <=> Anthranilate + 5-Phospho-alpha-D-ribose 1-diphosphate (R01073, EC 2.4.2.18). Catalysed by anthranilate synthase/phosphoribosyltransferase: trpD.
Step 3: N-(5-Phospho-D-ribosyl)anthranilate <=> 1-(2-Carboxyphenylamino)-1-deoxy-D-ribulose 5-phosphate (R03509, EC 5.3.1.24). Catalysed by indole-3-glycerol phosphate synthase / phosphoribosylanthranilate isomerase: trpC_1 (NCTC11466_01917).
Step 4: 1-(2-Carboxyphenylamino)-1-deoxy-D-ribulose 5-phosphate <=> Indoleglycerol phosphate. 1-(2-Carboxyphenylamino)-1-deoxy-D-ribulose 5-phosphate <=> Indoleglycerol phosphate + CO2 + H2O (R03508, EC 4.1.1.48). Catalysed by indole-3-glycerol phosphate synthase: trpC_2 (NCTC11466_03973); indole-3-glycerol phosphate synthase / phosphoribosylanthranilate isomerase: trpC_1.
Step 5: Indoleglycerol phosphate <=> L-Tryptophan. L-Serine + Indoleglycerol phosphate <=> L-Tryptophan + D-Glyceraldehyde 3-phosphate + H2O (R02722, EC 4.2.1.20). Catalysed by tryptophan synthase alpha chain: trpA (NCTC11466_01919); tryptophan synthase beta chain: trpB (NCTC11466_01918).

## Reaction sequence 29
Step 1: L-Glutamine <=> Carbamoyl phosphate. 2 ATP + L-Glutamine + HCO3- + H2O <=> 2 ADP + Orthophosphate + L-Glutamate + Carbamoyl phosphate (R00575, EC 6.3.5.5). Catalysed by carbamoyl-phosphate synthase large subunit: carB (NCTC11466_03875); carbamoyl-phosphate synthase small subunit: carA (NCTC11466_03876).
Step 2: Carbamoyl phosphate <=> N-Carbamoyl-L-aspartate. Carbamoyl phosphate + L-Aspartate <=> Orthophosphate + N-Carbamoyl-L-aspartate (R01397, EC 2.1.3.2). Catalysed by aspartate carbamoyltransferase catalytic subunit: pyrB (NCTC11466_00399); aspartate carbamoyltransferase regulatory subunit: pyrI (NCTC11466_00398).
Step 3: N-Carbamoyl-L-aspartate <=> (S)-Dihydroorotate. (S)-Dihydroorotate + H2O <=> N-Carbamoyl-L-aspartate (R01993, EC 3.5.2.3). Catalysed by dihydroorotase: pyrC_1 (NCTC11466_02848), pyrC_2 (NCTC11466_02907), NCTC11466_04133.
Step 4: (S)-Dihydroorotate <=> Orotate. (S)-Dihydroorotate + Quinone <=> Orotate + Hydroquinone (R01868, EC 1.3.5.2). Catalysed by dihydroorotate dehydrogenase: pyrD (NCTC11466_03000).
Step 5: Orotate + 5-Phospho-alpha-D-ribose 1-diphosphate <=> Orotidine 5'-phosphate. Orotidine 5'-phosphate + Diphosphate <=> Orotate + 5-Phospho-alpha-D-ribose 1-diphosphate (R01870, EC 2.4.2.10). Catalysed by orotate phosphoribosyltransferase: pyrE (NCTC11466_04545).
Step 6: Orotidine 5'-phosphate <=> UMP. Orotidine 5'-phosphate <=> UMP + CO2 (R00965, EC 4.1.1.23). Catalysed by orotidine-5'-phosphate decarboxylase: pyrF (NCTC11466_01897).

## Reaction sequence 30
Step 1: Acetyl-CoA + Oxaloacetate <=> Citrate. Reaction R00351 (gltA), as in step 1 of reaction sequence 4.
Step 2: Citrate <=> cis-Aconitate. Reaction R01325 (acnB, acnA), as in step 2 of reaction sequence 4.
Step 3: cis-Aconitate <=> Isocitrate. Reaction R01900 (acnB, acnA), as in step 2 of reaction sequence 4.
Step 4: Isocitrate <=> Glyoxylate. Isocitrate <=> Succinate + Glyoxylate (R00479, EC 4.1.3.1). Catalysed by isocitrate/methylisocitrate lyase: aceA (NCTC11466_04327).
Step 5: Acetyl-CoA + Glyoxylate <=> (S)-Malate. (S)-Malate + CoA <=> Acetyl-CoA + H2O + Glyoxylate (R00472, EC 2.3.3.9). Catalysed by malate synthase: aceB (NCTC11466_04328).
Step 6: (S)-Malate <=> Oxaloacetate. Reaction R00342 (mdh), as in step 10 of reaction sequence 4.

## Reaction sequence 31
Step 1: UDP-glucose <=> UDP-glucuronate. UDP-glucose + H2O + 2 NAD+ <=> UDP-glucuronate + 2 NADH + 2 H+ (R00286, EC 1.1.1.22). Catalysed by UDPglucose 6-dehydrogenase: tuaD (NCTC11466_01954).
Step 2: UDP-glucuronate <=> UDP-L-Ara4O. UDP-glucuronate + NAD+ <=> UDP-L-Ara4O + CO2 + NADH + H+ (R07658, EC 1.1.1.305). Catalysed by UDP-4-amino-4-deoxy-L-arabinose formyltransferase / UDP-glucuronic acid dehydrogenase (UDP-4-keto-hexauronic acid decarboxylating): arnA (NCTC11466_02466).
Step 3: UDP-L-Ara4O <=> UDP-L-Ara4N. UDP-L-Ara4O + L-Glutamate <=> UDP-L-Ara4N + 2-Oxoglutarate (R07659, EC 2.6.1.87). Catalysed by UDP-4-amino-4-deoxy-L-arabinose-oxoglutarate aminotransferase: arnB_3 (NCTC11466_02468).
Step 4: UDP-L-Ara4N <=> UDP-L-Ara4FN. 10-Formyltetrahydrofolate + UDP-L-Ara4N <=> Tetrahydrofolate + UDP-L-Ara4FN (R07660, EC 2.1.2.13). Catalysed by UDP-4-amino-4-deoxy-L-arabinose formyltransferase / UDP-glucuronic acid dehydrogenase (UDP-4-keto-hexauronic acid decarboxylating): arnA.
Step 5: UDP-L-Ara4FN <=> Undecaprenyl phosphate alpha-L-Ara4FN. UDP-L-Ara4FN + di-trans,poly-cis-Undecaprenyl phosphate <=> Undecaprenyl phosphate alpha-L-Ara4FN + UDP (R07661, EC 2.4.2.53). Catalysed by undecaprenyl-phosphate 4-deoxy-4-formamido-L-arabinose transferase: arnC (NCTC11466_02467).
Step 6: Undecaprenyl phosphate alpha-L-Ara4FN <=> Undecaprenyl phosphate alpha-L-Ara4N. Undecaprenyl phosphate alpha-L-Ara4FN + H2O <=> Undecaprenyl phosphate alpha-L-Ara4N + Formate (R07662, EC 3.5.1.-). Catalysed by undecaprenyl phosphate-alpha-L-ara4FN deformylase: arnD (NCTC11466_02465).

## Reaction sequence 32
Step 1: UDP <=> dUDP. Reaction R02018 (nrdE, nrdA, nrdF, nrdB), as in step 7 of reaction sequence 20.
Step 2: dUDP <=> dUTP. Reaction R02331 (ndk), as in step 8 of reaction sequence 20.
Step 3: dUTP <=> dUMP. dUTP + H2O <=> dUMP + Diphosphate (R02100, EC 3.6.1.23). Catalysed by dUTP diphosphatase: dut (NCTC11466_04543).
Step 4: dUMP <=> dTMP. dUMP + 5,10-Methylenetetrahydrofolate <=> Dihydrofolate + dTMP (R02101, EC 2.1.1.45). Catalysed by thymidylate synthase: thyA (NCTC11466_00684).
Step 5: dTMP <=> dTDP. ATP + dTMP <=> ADP + dTDP (R02094, EC 2.7.4.9). Catalysed by dTMP kinase: tmk (NCTC11466_02798).
Step 6: dTDP <=> dTTP. ATP + dTDP <=> ADP + dTTP (R02093, EC 2.7.4.6). Catalysed by nucleoside-diphosphate kinase: ndk.

## Reaction sequence 33
Step 1: L-Glutamate <=> N-Acetyl-L-glutamate. Acetyl-CoA + L-Glutamate <=> CoA + N-Acetyl-L-glutamate (R00259, EC 2.3.1.1). Catalysed by amino-acid N-acetyltransferase: argA (NCTC11466_00692).
Step 2: N-Acetyl-L-glutamate <=> N-Acetyl-L-glutamate 5-phosphate. ATP + N-Acetyl-L-glutamate <=> ADP + N-Acetyl-L-glutamate 5-phosphate (R02649, EC 2.7.2.8). Catalysed by acetylglutamate kinase: argB (NCTC11466_04478).
Step 3: N-Acetyl-L-glutamate 5-phosphate <=> N-Acetyl-L-glutamate 5-semialdehyde. N-Acetyl-L-glutamate 5-semialdehyde + Orthophosphate + NADP+ <=> N-Acetyl-L-glutamate 5-phosphate + NADPH + H+ (R03443, EC 1.2.1.38). Catalysed by N-acetyl-gamma-glutamyl-phosphate reductase: argC (NCTC11466_04479).
Step 4: N-Acetyl-L-glutamate 5-semialdehyde <=> N-Acetylornithine. N-Acetylornithine + 2-Oxoglutarate <=> N-Acetyl-L-glutamate 5-semialdehyde + L-Glutamate (R02283, EC 2.6.1.11). Catalysed by acetylornithine/N-succinyldiaminopimelate aminotransferase: argD.
Step 5: N-Acetylornithine <=> L-Ornithine. N-Acetylornithine + H2O <=> Acetate + L-Ornithine (R00669, EC 3.5.1.16). Catalysed by acetylornithine deacetylase: argE_1 (NCTC11466_01624), argE_2 (NCTC11466_04480).

## Reaction sequence 34
Step 1: IMP <=> Xanthosine 5'-phosphate. IMP + NAD+ + H2O <=> Xanthosine 5'-phosphate + NADH + H+ (R01130, EC 1.1.1.205). Catalysed by IMP dehydrogenase: guaB (NCTC11466_00998).
Step 2: Xanthosine 5'-phosphate <=> GMP. ATP + Xanthosine 5'-phosphate + Ammonia <=> AMP + Diphosphate + GMP (R01230, EC 6.3.5.2). Catalysed by GMP synthase (glutamine-hydrolysing): guaA_1 (NCTC11466_00999), guaA_2 (NCTC11466_02334). Alternatively: ATP + Xanthosine 5'-phosphate + L-Glutamine + H2O <=> AMP + Diphosphate + GMP + L-Glutamate (R01231, EC 6.3.5.2). Catalysed by GMP synthase (glutamine-hydrolysing): guaA_1, guaA_2.
Step 3: GMP <=> GDP. ATP + GMP <=> ADP + GDP (R00332, EC 2.7.4.8). Catalysed by guanylate kinase: gmk (NCTC11466_04574).
Step 4: GDP <=> GTP. ATP + GDP <=> ADP + GTP (R00330, EC 2.7.4.6). Catalysed by nucleoside-diphosphate kinase: ndk.

## Reaction sequence 35
Step 1: UMP <=> UDP. ATP + UMP <=> ADP + UDP (R00158, EC 2.7.4.22). Catalysed by uridylate kinase: pyrH (NCTC11466_03756).
Step 2: UDP <=> UTP. ATP + UDP <=> ADP + UTP (R00156, EC 2.7.4.6). Catalysed by nucleoside-diphosphate kinase: ndk.

This pathway is Metabolic pathways - Cedecea lapagei.
KEGG pathway clap01100
